# Cardiolipin Biosynthesis CL(14:0/16:1(9Z)/14:0/22:6(4Z,7Z,10Z,13Z,16Z,19Z)) (SMP0628589)

Organism: Rattus norvegicus
Category: Metabolite Pathway / Metabolic
Propagated by homology from SMP0200120

## Summary
Cardiolipin (CL) is an important component of the inner mitochondrial membrane where it constitutes about 20% of the total lipid composition. It is essential for the optimal function of numerous enzymes that are involved in mitochondrial energy metabolism (Wikipedia). Cardiolipin biosynthesis occurs mainly in the mitochondria, but there also exists an alternative synthesis route for CDP-diacylglycerol that takes place in the endoplasmic reticulum. This second route may supplement this pathway. All membrane-localized enzymes are coloured dark green in the image. First, dihydroxyacetone phosphate (or glycerone phosphate) from glycolysis is used by the cytosolic enzyme glycerol-3-phosphate dehydrogenase [NAD(+)] to synthesize sn-glycerol 3-phosphate. Second, the mitochondrial outer membrane enzyme glycerol-3-phosphate acyltransferase esterifies an acyl-group to the sn-1 position of sn-glycerol 3-phosphate to form 1-acyl-sn-glycerol 3-phosphate (lysophosphatidic acid or LPA). Third, the enzyme 1-acyl-sn-glycerol-3-phosphate acyltransferase converts LPA into phosphatidic acid (PA or 1,2-diacyl-sn-glycerol 3-phosphate) by esterifying an acyl-group to the sn-2 position of the glycerol backbone. PA is then transferred to the inner mitochondrial membrane to continue cardiolipin synthesis. Fourth, magnesium-dependent phosphatidate cytidylyltransferase catalyzes the conversion of PA into CDP-diacylglycerol. Fifth, CDP-diacylglycerol--glycerol-3-phosphate 3-phosphatidyltransferase synthesizes phosphatidylglycerophosphate (PGP). Sixth, phosphatidylglycerophosphatase and protein-tyrosine phosphatase dephosphorylates PGP to form phosphatidylglycerol (PG). Last, cardiolipin synthase catalyzes the synthesis of cardiolipin by transferring a phosphatidyl group from a second CDP-diacylglycerol to PG. It requires a divalent metal cation cofactor.

## References
PMID 15057822, PMID 22673903, PMID 15489334, PMID 15632090